Propanoate metabolism in Clostridium botulinum Ba4 str. 657
Subsystem of 515621.3 (emmamglass/PATHGENN), a genome-scale metabolic model of Clostridium botulinum Ba4 str. 657. It holds 9 reactions and 16 genes.
The model file names no subsystems; reactions are grouped by the subsystem or pathway that their identifiers have in BiGG, VMH, KEGG or MetaCyc, so a group may be only a fragment of its pathway.
Gene identifiers with a prefix, such as cbb:CLD_1722, appear to be sequence matches in KEGG and can belong to other species.

- Acetate + Acetoacetyl-CoA ⇌ Acetyl-CoA + Acetoacetate in the cytosol. Acetoacetyl-CoA:acetate CoA-transferase (EC 2.8.3.-, 2.8.3.8), encoded by cbb:CLD_1722 or cby:CLM_3218.
- 2-Hydroxybutyrate + NAD ⇌ NADH + H+ + 2-Oxobutyrate in the cytosol. 2-Hydroxybutyrate:NAD+ oxidoreductase (EC 1.1.1.27), encoded by cbi:CLJ_B1617 or acg:AWM71_04715.
- CoA + 2-Oxobutyrate ⇌ Formate + Propionyl-CoA in the cytosol. 2-Oxobutanoate formate lyase (EC 2.3.1.-, 2.3.1.54), encoded by cno:NT01CX_1220 or cbi:CLJ_B3488 or cbn:CbC4_2142.
- Propionyl-CoA + Phosphate ⇌ Propionyl phosphate + CoA in the cytosol. PTAALT-RXN (EC 2.3.1.-, 2.3.1.222, 2.3.1.8), encoded by cbi:CLJ_B2685 or cdrk:B9W14_22515 or rtg:NCTC13098_06494.
- Propionate + ATP ⇌ ADP + Propionyl phosphate in the cytosol. ATP:propanoate phosphotransferase (EC 2.7.2.1, 2.7.2.15), encoded by cbi:CLJ_B2684.
- CoA + Propionyladenylate ⇌ AMP + H+ + Propionyl-CoA in the cytosol. Propionyladenylate:Coa Propionyltransferase (EC 6.2.1.1, 6.2.1.17), encoded by rch:RUM_09930.
- Lactoyl-CoA ⇌ Acrylyl-CoA + H2O in the cytosol. Lactoyl-CoA hydro-lyase (EC 4.2.1.54), encoded by cpro:CPRO_08380 or fnf:BSQ88_08505 or cbn:CbC4_1682.
- ATP + Propionate → Propionyladenylate + PPi in the cytosol. ATP:propanoate adenyltransferase (EC 6.2.1.1, 6.2.1.17), encoded by rch:RUM_09930.
- Propanal + NADH + H+ ⇌ Optal + NAD in the cytosol. Propane-1,3-diol:NAD+ 1-oxidoreductase (EC 1.1.1.1, 1.1.1.202), encoded by cld:CLSPO_c21380.

Genes: cbi:CLJ_B2685, cdrk:B9W14_22515, rtg:NCTC13098_06494, cbb:CLD_1722, cby:CLM_3218, cbi:CLJ_B1617, acg:AWM71_04715, cbi:CLJ_B2684, cno:NT01CX_1220, cbi:CLJ_B3488, cbn:CbC4_2142, cpro:CPRO_08380, fnf:BSQ88_08505, cbn:CbC4_1682, rch:RUM_09930, cld:CLSPO_c21380